One subsystem of Arabidopsis_thaliana_SEED_model (SysBioInra/RBApy), a genome-scale metabolic model of Arabidopsis thaliana: 3 reactions and 2 genes.
The model file names no subsystems; reactions are grouped by the subsystem or pathway that their identifiers have in BiGG, VMH, KEGG or MetaCyc, so a group may be only a fragment of its pathway.

1. RXN-91, EC 2.4.1.-
   UDP-glucose + Ferulaldehyde ⇌ UDP + 2-methoxy-4-[(1E)-3-oxoprop-1-en-1-yl]phenyl beta-D-glucopyranoside  (cytosol_0)
   Genes: UGT72E2 [AT5G66690.1] or UGT72E1 [AT3G50740.1]

2. RXN-92, EC 2.4.1.-
   UDP-glucose + Sinapaldehyde ⇌ UDP + (E)-sinapaldehyde glucopyranoside  (cytosol_0)
   Genes: UGT72E2 [AT5G66690.1] or UGT72E1 [AT3G50740.1]

3. RXN-95, EC 2.4.1.-
   UDP-glucose + Dihydroconiferyl alcohol ⇌ UDP + dihydroconiferyl alcohol glucoside  (cytosol_0)
   Genes: UGT72E2 [AT5G66690.1] or UGT72E1 [AT3G50740.1]

Genes: UGT72E2, UGT72E1

Subsystem: monolignol glucosides biosynthesis